One subsystem of SRR9206184.asm1 (Gibbons-Lab/2021_microbiome_course_data), a genome-scale metabolic model of an organism or community that the file does not name: 6 reactions and 6 genes.
The model file names no subsystems; reactions are grouped by the subsystem or pathway that their identifiers have in BiGG, VMH, KEGG or MetaCyc, so a group may be only a fragment of its pathway.

reaction | equation | compartment | EC | gene rule | PMID
Acyl-CoA dehydrogenase (butanoyl-CoA) | Crotonoyl-CoA + H+ + NADH -> Butanoyl-CoA + NAD+ | cytosol | 1.3.1.44, 1.3.1.9, 1.3.99.2 | k141_37_56 | -
Acyl-CoA dehydrogenase (hexanoyl-CoA) | H+ + Trans-Hex-2-enoyl-CoA + NADH <-> Hexanoyl-CoA (n-C6:0CoA) + NAD+ | cytosol | 1.3.1.44 | k141_37_56 | -
Acyl-CoA dehydrogenase (octanoyl-CoA) | NAD+ + Octanoyl-CoA (n-C8:0CoA) <-> H+ + NADH + Trans-Oct-2-enoyl-CoA | cytosol | 1.3.99.3 | k141_37_56 | -
Fatty acid  CoA ligase  tetradecanoate | ATP + CoA + Tetradecanoate (n-C14:0) -> AMP + Diphosphate + Tetradecanoyl-CoA (n-C14:0CoA) | cytosol | - | k141_106_51 or k141_132_23 or k141_132_53 or k141_2_137 | -
Acyl-CoA dehydrogenase (tetradecanoyl-CoA) | NAD+ + Tetradecanoyl-CoA (n-C14:0CoA) <-> H+ + NADH + Trans-Tetradec-2-enoyl-CoA | cytosol | 1.3.99.3 | k141_37_56 | -
HBCH | (S)-3-Hydroxybutanoyl-CoA + 4 H+ -> Crotonyl-CoA + H2O | cytosol | - | k141_116_22 | -

Subsystem: Fatty Acid Degradation